One subsystem of blankName (saracardoso/Metabolic_Models), a genome-scale metabolic model of Homo sapiens: 4034 reactions and 586 genes (part 9 of 22).

1280. Utilized Transport
   L-carnitine [endoplasmic reticulum] + linoleate [cytosol] -> L-carnitine [cytosol] + linoleate [endoplasmic reticulum]
   Evidence: PMID 17466261
   MetaNetX MNXR106321 Closed in the default model.

1281. Utilized Transport
   L-carnitine [cytosol] + linolenate [endoplasmic reticulum] -> L-carnitine [endoplasmic reticulum] + linolenate [cytosol]
   Evidence: PMID 17466261
   MetaNetX MNXR106323 Closed in the default model.

1282. Utilized Transport
   L-carnitine [endoplasmic reticulum] + palmitolate [cytosol] -> L-carnitine [cytosol] + palmitolate [endoplasmic reticulum]
   Evidence: PMID 17466261
   MetaNetX MNXR106324 Closed in the default model.

1283. Utilized Transport
   dihomo-gamma-linolenate [endoplasmic reticulum] + L-carnitine [cytosol] -> dihomo-gamma-linolenate [cytosol] + L-carnitine [endoplasmic reticulum]
   Evidence: PMID 17466261
   MetaNetX MNXR106325 Closed in the default model.

1284. MAR00407
   ATP [cytosol] + dihomo-gamma-linolenate [cytosol] + H2O [cytosol] -> ADP [cytosol] + dihomo-gamma-linolenate [extracellular] + H+ [cytosol] + Pi [cytosol]
   Genes: ABCA1
   Evidence: PMID 16858612
   MetaNetX MNXR105496

1285. MAR00404
   dihomo-gamma-linolenate [extracellular] -> dihomo-gamma-linolenate [cytosol]
   Genes: SLC27A6 or FABP3 or SLC27A1 or CD36 or SLC27A3 or FABP2 or FABP1 or FABP7 or FABP5 or SLC27A4 or FABP6 or FABP4 or FABP12 or FABP9
   Evidence: PMID 12856180, 12883891, 11023036, 1554704, 18021224, 4553030, 793184, 8725559, 8781017, 12739169

1286. MAR00351
   ATP [cytosol] + H2O [cytosol] + linolenate [cytosol] -> ADP [cytosol] + H+ [cytosol] + linolenate [extracellular] + Pi [cytosol]
   Genes: ABCA1
   Evidence: PMID 16858612
   MetaNetX MNXR105493

1287. MAR00348
   linolenate [extracellular] -> linolenate [cytosol]
   Genes: SLC27A6 or FABP3 or SLC27A1 or CD36 or SLC27A3 or FABP2 or FABP1 or FABP7 or FABP5 or SLC27A4 or FABP6 or FABP4 or FABP12 or FABP9
   Evidence: PMID 12883891, 12856180, 11023036, 1554704, 18021224, 4553030, 793184, 8725559, 8781017, 12739169
   MetaNetX MNXR101110

1288. Transport of Octadecenoyl Coeznyme A into the Enterocytes
   2 oleate [cytosol] <-> 2 oleate [endoplasmic reticulum]
   Genes: FABP1
   Evidence: PMID 9555061, 18511927, 9054409, 9082452, 19019918
   MetaNetX MNXR102145

1289. Palmitate Er Export
   palmitate [endoplasmic reticulum] -> palmitate [cytosol]
   MetaNetX MNXR99101 Closed in the default model.

1290. MAR00224
   ATP [cytosol] + H2O [cytosol] + palmitate [cytosol] -> ADP [cytosol] + H+ [cytosol] + palmitate [extracellular] + Pi [cytosol]
   Genes: ABCA1
   Evidence: PMID 16858612
   MetaNetX MNXR105487

1291. MAR00216
   palmitate [extracellular] -> palmitate [cytosol]
   Genes: SLC27A6 or FABP3 or SLC27A1 or CD36 or SLC27A3 or FABP2 or FABP1 or FABP7 or FABP5 or SLC27A4 or FABP6 or FABP4 or FABP12 or FABP9
   Evidence: PMID 12883891, 12856180, 11023036, 1554704, 18021224, 4553030, 793184, 8725559, 8781017, 12739169
   MetaNetX MNXR99101 Closed in the default model.

1292. ATP-Binding Cassette (ABC) Tcdb:3.A.1.203.3
   ATP [cytosol] + H2O [cytosol] + palmitate [cytosol] -> ADP [cytosol] + H+ [cytosol] + palmitate [peroxisome] + Pi [cytosol]
   Genes: ABCD1
   Evidence: PMID 18619829
   MetaNetX MNXR105487

1293. MAR09678
   palmitate [peroxisome] -> palmitate [cytosol]

1294. MAR08939, EC 6.2.1.-
   Na+ [extracellular] + palmitate [extracellular] -> Na+ [cytosol] + palmitate [cytosol]
   Genes: SLC27A6 or SLC27A1 or SLC27A3 or SLC27A4
   MetaNetX MNXR99452 Closed in the default model.

1295. Transport of Hexadecanoate
   ATP [cytosol] + CoA [cytosol] + palmitate [extracellular] -> AMP [cytosol] + palmitoyl-CoA [cytosol] + PPi [cytosol]
   Genes: SLC27A4
   Evidence: PMID 10518211, 20086080, 12856180, 26635907
   MetaNetX MNXR102341

1296. MAR03011
   ATP [cytosol] + H2O [cytosol] + palmitoyl-CoA [cytosol] -> ADP [cytosol] + H+ [cytosol] + palmitoyl-CoA [peroxisome] + Pi [cytosol]
   Genes: IDH3G or PDZD4 or ABCD1 or SLC6A8 or PNCK or DUSP9 or SSR4 or SRPK3 or BCAP31 or PLXNB3 or L1CAM
   Evidence: PMID 18619829 Closed in the default model.

1297. Fatty Acid Intracellular Transport
   palmitoyl-CoA [cytosol] -> palmitoyl-CoA [peroxisome]
   MetaNetX MNXR103046 Closed in the default model.

1298. Transport of Palmitoyl Coenzyme A
   2 palmitoyl-CoA [cytosol] <-> 2 palmitoyl-CoA [endoplasmic reticulum]
   Genes: FABP1
   Evidence: PMID 9555061, 18511927, 9054409, 9082452, 19019918
   MetaNetX MNXR103046

1299. MAR00225
   palmitolate [extracellular] -> palmitolate [cytosol]
   Genes: SLC27A6 or FABP3 or SLC27A1 or CD36 or SLC27A3 or FABP2 or FABP1 or FABP7 or FABP5 or SLC27A4 or FABP6 or FABP4 or FABP12 or FABP9
   Evidence: PMID 12856180, 12883891, 11023036, 1554704, 18021224, 4553030, 793184, 8725559, 8781017, 12739169
   MetaNetX MNXR99102 Closed in the default model.

1300. MAR00231
   ATP [cytosol] + H2O [cytosol] + palmitolate [cytosol] -> ADP [cytosol] + H+ [cytosol] + palmitolate [extracellular] + Pi [cytosol]
   Genes: ABCA1
   Evidence: PMID 16858612
   MetaNetX MNXR105495

1301. Transport of L-Cysteate, Diffusion
   L-cysteate [cytosol] -> L-cysteate [mitochondria] Closed in the default model.

1302. MAR06135
   dehydroepiandrosterone sulfate [extracellular] + HCO3- [cytosol] + S-glutathionyl-ethacrynic acid [cytosol] -> dehydroepiandrosterone sulfate [cytosol] + HCO3- [extracellular] + S-glutathionyl-ethacrynic acid [extracellular]
   Genes: SLCO1B1
   Evidence: PMID 14579113, 11076396
   MetaNetX MNXR106126 Closed in the default model.

1303. MAR06249
   dehydroepiandrosterone sulfate [extracellular] -> dehydroepiandrosterone sulfate [cytosol]
   Genes: ABCC11 or SLCO2B1
   Evidence: PMID 12883891, 12856180, 11023036, 1554704, 18021224, 4553030, 793184, 8725559, 8781017, 12739169
   MetaNetX MNXR97397 Closed in the default model.

1304. MAR08847
   dehydroepiandrosterone sulfate [extracellular] + HCO3- [cytosol] -> dehydroepiandrosterone sulfate [cytosol] + HCO3- [extracellular]
   Genes: SLCO1A2 or SLCO1B3 or SLCO1B1 or SLCO2B1
   MetaNetX MNXR97398 Closed in the default model.

1305. MAR06270
   prostaglandin F1alpha [cytosol] -> prostaglandin F1alpha [extracellular]
   Genes: SLC22A10
   Evidence: PMID 12883891, 12856180, 11023036, 1554704, 18021224, 4553030, 793184, 8725559, 8781017, 12739169
   MetaNetX MNXR106249 Closed in the default model.

1306. MAR06197
   HCO3- [cytosol] + prostaglandin F1alpha [extracellular] + S-glutathionyl-2-4-dinitrobenzene [cytosol] -> HCO3- [extracellular] + prostaglandin F1alpha [cytosol] + S-glutathionyl-2-4-dinitrobenzene [extracellular]
   Genes: SLCO1B1
   Evidence: PMID 14579113, 11076396
   MetaNetX MNXR106188 Closed in the default model.

1307. MAR06198
   HCO3- [cytosol] + prostaglandin F1alpha [extracellular] + S-glutathionyl-ethacrynic acid [cytosol] -> HCO3- [extracellular] + prostaglandin F1alpha [cytosol] + S-glutathionyl-ethacrynic acid [extracellular]
   Genes: SLCO1B1
   Evidence: PMID 14579113, 11076396
   MetaNetX MNXR106189 Closed in the default model.

1308. MAR06235
   GSH [cytosol] + HCO3- [cytosol] + prostaglandin F1alpha [extracellular] -> GSH [extracellular] + HCO3- [extracellular] + prostaglandin F1alpha [cytosol]
   Genes: SLCO2A1
   Evidence: PMID 11076394, 11076396, 14579113
   MetaNetX MNXR106227 Closed in the default model.

1309. MAR01331
   prostaglandin D2 [cytosol] <-> prostaglandin D2 [endoplasmic reticulum]
   Rhea 50979, 50976

1310. MAR06262
   prostaglandin B2 [cytosol] -> prostaglandin B2 [extracellular]
   Genes: SLC22A10
   Evidence: PMID 12883891, 12856180, 11023036, 1554704, 18021224, 4553030, 793184, 8725559, 8781017, 12739169
   MetaNetX MNXR106241 Closed in the default model.

1311. MAR06173
   HCO3- [cytosol] + prostaglandin B2 [extracellular] + S-glutathionyl-2-4-dinitrobenzene [cytosol] -> HCO3- [extracellular] + prostaglandin B2 [cytosol] + S-glutathionyl-2-4-dinitrobenzene [extracellular]
   Genes: SLCO1B1
   Evidence: PMID 14579113, 11076396
   MetaNetX MNXR106164 Closed in the default model.

1312. MAR06174
   HCO3- [cytosol] + prostaglandin B2 [extracellular] + S-glutathionyl-ethacrynic acid [cytosol] -> HCO3- [extracellular] + prostaglandin B2 [cytosol] + S-glutathionyl-ethacrynic acid [extracellular]
   Genes: SLCO1B1
   Evidence: PMID 14579113, 11076396
   MetaNetX MNXR106165 Closed in the default model.

1313. MAR06227
   GSH [cytosol] + HCO3- [cytosol] + prostaglandin B2 [extracellular] -> GSH [extracellular] + HCO3- [extracellular] + prostaglandin B2 [cytosol]
   Genes: SLCO2A1
   Evidence: PMID 11076394, 11076396, 14579113
   MetaNetX MNXR106219 Closed in the default model.

1314. MAR06256
   leukotriene F4 [cytosol] -> leukotriene F4 [extracellular]
   Genes: SLC22A10
   Evidence: PMID 12883891, 12856180, 11023036, 1554704, 18021224, 4553030, 793184, 8725559, 8781017, 12739169 Closed in the default model.

1315. MAR06158
   HCO3- [cytosol] + leukotriene F4 [extracellular] + S-glutathionyl-2-4-dinitrobenzene [cytosol] -> HCO3- [extracellular] + leukotriene F4 [cytosol] + S-glutathionyl-2-4-dinitrobenzene [extracellular]
   Genes: SLCO1B1
   Evidence: PMID 14579113, 11076396
   MetaNetX MNXR106149 Closed in the default model.

1316. MAR06159
   HCO3- [cytosol] + leukotriene F4 [extracellular] + S-glutathionyl-ethacrynic acid [cytosol] -> HCO3- [extracellular] + leukotriene F4 [cytosol] + S-glutathionyl-ethacrynic acid [extracellular]
   Genes: SLCO1B1
   Evidence: PMID 14579113, 11076396
   MetaNetX MNXR106150 Closed in the default model.

1317. MAR06223
   GSH [cytosol] + HCO3- [cytosol] + leukotriene F4 [extracellular] -> GSH [extracellular] + HCO3- [extracellular] + leukotriene F4 [cytosol]
   Genes: SLCO2A1
   Evidence: PMID 11076394, 11076396, 14579113
   MetaNetX MNXR106215 Closed in the default model.

1318. MAR06255
   leukotriene B4 [cytosol] -> leukotriene B4 [extracellular]
   Genes: SLC22A10
   Evidence: PMID 12883891, 12856180, 11023036, 1554704, 18021224, 4553030, 793184, 8725559, 8781017, 12739169 Closed in the default model.

1319. MAR06152
   HCO3- [cytosol] + leukotriene B4 [extracellular] + S-glutathionyl-2-4-dinitrobenzene [cytosol] -> HCO3- [extracellular] + leukotriene B4 [cytosol] + S-glutathionyl-2-4-dinitrobenzene [extracellular]
   Genes: SLCO1B1
   Evidence: PMID 14579113, 11076396
   MetaNetX MNXR106143 Closed in the default model.

1320. MAR01104
   leukotriene B4 [cytosol] <-> leukotriene B4 [peroxisome]

1321. MAR08915
   leukotriene B4 [cytosol] <-> leukotriene B4 [endoplasmic reticulum]
   MetaNetX MNXR101045

1322. MAR06153
   HCO3- [cytosol] + leukotriene B4 [extracellular] + S-glutathionyl-ethacrynic acid [cytosol] -> HCO3- [extracellular] + leukotriene B4 [cytosol] + S-glutathionyl-ethacrynic acid [extracellular]
   Genes: SLCO1B1
   Evidence: PMID 14579113, 11076396
   MetaNetX MNXR106144 Closed in the default model.

1323. MAR06222
   GSH [cytosol] + HCO3- [cytosol] + leukotriene B4 [extracellular] -> GSH [extracellular] + HCO3- [extracellular] + leukotriene B4 [cytosol]
   Genes: SLCO2A1
   Evidence: PMID 11076394, 11076396, 14579113
   MetaNetX MNXR106214 Closed in the default model.

1324. MAR05443
   ATP [cytosol] + glutathionyl-leukotriene C4 [cytosol] + H2O [cytosol] -> ADP [cytosol] + glutathionyl-leukotriene C4 [extracellular] + H+ [cytosol] + Pi [cytosol]
   Genes: ABCC5
   MetaNetX MNXR105501

1325. MAR06108
   bilirubin [extracellular] + glutathionyl-leukotriene C4 [cytosol] + HCO3- [cytosol] -> bilirubin [cytosol] + glutathionyl-leukotriene C4 [extracellular] + HCO3- [extracellular]
   Genes: SLCO1A2 and SLCO1B3
   Evidence: PMID 14579113, 11076396
   MetaNetX MNXR106100 Closed in the default model.

1326. MAR06123
   arachidonate [extracellular] + glutathionyl-leukotriene C4 [cytosol] + HCO3- [cytosol] -> arachidonate [cytosol] + glutathionyl-leukotriene C4 [extracellular] + HCO3- [extracellular]
   Genes: SLCO1B1
   Evidence: PMID 14579113, 11076396
   MetaNetX MNXR106115 Closed in the default model.

1327. MAR00411
   arachidonate [cytosol] + ATP [cytosol] + H2O [cytosol] -> ADP [cytosol] + arachidonate [extracellular] + H+ [cytosol] + Pi [cytosol]
   Genes: ABCA1
   Evidence: PMID 16858612
   MetaNetX MNXR105486

1328. MAR00408
   arachidonate [extracellular] -> arachidonate [cytosol]
   Genes: SLC27A6 or FABP3 or SLC27A1 or CD36 or SLC27A3 or FABP2 or FABP1 or FABP7 or FABP5 or SLC27A4 or FABP6 or FABP4 or FABP12 or FABP9
   Evidence: PMID 12883891, 12856180, 11023036, 1554704, 18021224, 4553030, 793184, 8725559, 8781017, 12739169
   MetaNetX MNXR95918

1329. MAR00984
   arachidonate [cytosol] <-> arachidonate [nucleus]

1330. Intracellular Transport
   arachidonate [cytosol] -> arachidonate [endoplasmic reticulum]
   MetaNetX MNXR95918 Closed in the default model.

1331. ATP-Binding Cassette (ABC) Tcdb:3.A.1.203.3
   arachidonate [cytosol] + ATP [cytosol] + H2O [cytosol] -> ADP [cytosol] + arachidonate [peroxisome] + H+ [cytosol] + Pi [cytosol]
   Genes: ABCD1
   Evidence: PMID 18619829
   MetaNetX MNXR105486

1332. MAR06124
   arachidonate [extracellular] + HCO3- [cytosol] + S-glutathionyl-2-4-dinitrobenzene [cytosol] -> arachidonate [cytosol] + HCO3- [extracellular] + S-glutathionyl-2-4-dinitrobenzene [extracellular]
   Genes: SLCO1B1
   Evidence: PMID 14579113, 11076396
   MetaNetX MNXR106116 Closed in the default model.

1333. MAR06125
   arachidonate [extracellular] + HCO3- [cytosol] + S-glutathionyl-ethacrynic acid [cytosol] -> arachidonate [cytosol] + HCO3- [extracellular] + S-glutathionyl-ethacrynic acid [extracellular]
   Genes: SLCO1B1
   Evidence: PMID 14579113, 11076396
   MetaNetX MNXR106117 Closed in the default model.

1334. MAR06218
   arachidonate [extracellular] + GSH [cytosol] + HCO3- [cytosol] -> arachidonate [cytosol] + GSH [extracellular] + HCO3- [extracellular]
   Genes: SLCO2A1
   Evidence: PMID 11076394, 11076396, 14579113
   MetaNetX MNXR106210 Closed in the default model.

1335. MAR08943, EC 6.2.1.-
   arachidonate [extracellular] + Na+ [extracellular] -> arachidonate [cytosol] + Na+ [cytosol]
   Genes: SLC27A6 or SLC27A1 or SLC27A3 or SLC27A4
   MetaNetX MNXR99456 Closed in the default model.

1336. Arachidonate (N-C18:1) Transport by FATP
   arachidonate [extracellular] + ATP [cytosol] + CoA [cytosol] -> AMP [cytosol] + arachidonyl-CoA [cytosol] + PPi [cytosol]
   Genes: SLC27A1 or SLC27A4

1337. MAR03014
   arachidonyl-CoA [cytosol] + ATP [cytosol] + H2O [cytosol] -> ADP [cytosol] + arachidonyl-CoA [peroxisome] + H+ [cytosol] + Pi [cytosol]
   Genes: IDH3G or PDZD4 or ABCD1 or SLC6A8 or PNCK or DUSP9 or SSR4 or SRPK3 or BCAP31 or PLXNB3 or L1CAM
   Evidence: PMID 18619829
   MetaNetX MNXR106315 Closed in the default model.

1338. Fatty Acid Intracellular Transport, EC 2.3.1.21
   arachidonyl-CoA [cytosol] -> arachidonyl-CoA [peroxisome]
   MetaNetX MNXR95917 Closed in the default model.

1339. MAR06130
   estrone 3-sulfate [extracellular] + glutathionyl-leukotriene C4 [cytosol] + HCO3- [cytosol] -> estrone 3-sulfate [cytosol] + glutathionyl-leukotriene C4 [extracellular] + HCO3- [extracellular]
   Genes: SLCO1B1
   Evidence: PMID 14579113, 11076396
   MetaNetX MNXR106121 Closed in the default model.

1340. MAR07944
   estrone 3-sulfate [cytosol] -> estrone 3-sulfate [endoplasmic reticulum] Closed in the default model.

1341. Estrone-Sulphate Transport by ABCa11
   ATP [cytosol] + estrone 3-sulfate [cytosol] + H2O [cytosol] -> ADP [cytosol] + estrone 3-sulfate [extracellular] + H+ [cytosol] + Pi [cytosol]
   Genes: ABCC11
   Rhea 61349, 61348 Closed in the default model.

1342. MAR06129
   estrone 3-sulfate [extracellular] + HCO3- [cytosol] -> estrone 3-sulfate [cytosol] + HCO3- [extracellular]
   Genes: SLCO1A2 or SLCO4A1 or SLCO1B3 or SLCO1B1 or SLCO2B1 or SLCO1C1 or SLCO3A1
   MetaNetX MNXR97961 Closed in the default model.

1343. MAR06131
   estrone 3-sulfate [extracellular] + HCO3- [cytosol] + S-glutathionyl-2-4-dinitrobenzene [cytosol] -> estrone 3-sulfate [cytosol] + HCO3- [extracellular] + S-glutathionyl-2-4-dinitrobenzene [extracellular]
   Genes: SLCO1B1
   Evidence: PMID 14579113, 11076396
   MetaNetX MNXR106122 Closed in the default model.

1344. MAR06132
   estrone 3-sulfate [extracellular] + HCO3- [cytosol] + S-glutathionyl-ethacrynic acid [cytosol] -> estrone 3-sulfate [cytosol] + HCO3- [extracellular] + S-glutathionyl-ethacrynic acid [extracellular]
   Genes: SLCO1B1
   Evidence: PMID 14579113, 11076396
   MetaNetX MNXR106123 Closed in the default model.

1345. MAR06248
   estrone 3-sulfate [extracellular] -> estrone 3-sulfate [cytosol]
   Genes: SLCO2B1
   Evidence: PMID 12883891, 12856180, 11023036, 1554704, 18021224, 4553030, 793184, 8725559, 8781017, 12739169
   MetaNetX MNXR106234

1346. MAR07946
   estrone 3-sulfate [extracellular] + 2 Na+ [extracellular] -> estrone 3-sulfate [cytosol] + 2 Na+ [cytosol]
   Genes: SLC10A1 or SLC10A2
   MetaNetX MNXR97964 Closed in the default model.

1347. Estrone-Sulphate Transport by ABCa8
   ATP [cytosol] + estrone 3-sulfate [extracellular] + H2O [cytosol] -> ADP [cytosol] + estrone 3-sulfate [cytosol] + H+ [cytosol] + Pi [cytosol]
   Genes: ABCA8
   Rhea 65957, 65956 Closed in the default model.

1348. MAR06139
   glutathionyl-leukotriene C4 [cytosol] + HCO3- [cytosol] + LTD4 [extracellular] -> glutathionyl-leukotriene C4 [extracellular] + HCO3- [extracellular] + LTD4 [cytosol]
   Genes: SLCO1B1
   Evidence: PMID 14579113, 11076396
   MetaNetX MNXR106130 Closed in the default model.

1349. MAR06251
   LTD4 [cytosol] -> LTD4 [extracellular]
   Evidence: PMID 12883891, 12856180, 11023036, 1554704, 18021224, 4553030, 793184, 8725559, 8781017, 12739169 Closed in the default model.

1350. MAR06140
   HCO3- [cytosol] + LTD4 [extracellular] + S-glutathionyl-2-4-dinitrobenzene [cytosol] -> HCO3- [extracellular] + LTD4 [cytosol] + S-glutathionyl-2-4-dinitrobenzene [extracellular]
   Genes: SLCO1B1
   Evidence: PMID 14579113, 11076396
   MetaNetX MNXR106131 Closed in the default model.

1351. MAR08553
   LTD4 [cytosol] -> LTD4 [endoplasmic reticulum]
   MetaNetX MNXR101047 Closed in the default model.

1352. MAR06141
   HCO3- [cytosol] + LTD4 [extracellular] + S-glutathionyl-ethacrynic acid [cytosol] -> HCO3- [extracellular] + LTD4 [cytosol] + S-glutathionyl-ethacrynic acid [extracellular]
   Genes: SLCO1B1
   Evidence: PMID 14579113, 11076396
   MetaNetX MNXR106132 Closed in the default model.

1353. MAR06219
   GSH [cytosol] + HCO3- [cytosol] + LTD4 [extracellular] -> GSH [extracellular] + HCO3- [extracellular] + LTD4 [cytosol]
   Genes: SLCO2A1
   Evidence: PMID 11076394, 11076396, 14579113
   MetaNetX MNXR106211 Closed in the default model.

1354. MAR06148
   glutathionyl-leukotriene C4 [cytosol] + HCO3- [cytosol] + leukotriene A4 [extracellular] -> glutathionyl-leukotriene C4 [extracellular] + HCO3- [extracellular] + leukotriene A4 [cytosol]
   Genes: SLCO1B1
   Evidence: PMID 14579113, 11076396
   MetaNetX MNXR106139 Closed in the default model.

1355. MAR06254
   leukotriene A4 [cytosol] -> leukotriene A4 [extracellular]
   Genes: SLC22A10
   Evidence: PMID 12883891, 12856180, 11023036, 1554704, 18021224, 4553030, 793184, 8725559, 8781017, 12739169 Closed in the default model.

1356. MAR06149
   HCO3- [cytosol] + leukotriene A4 [extracellular] + S-glutathionyl-2-4-dinitrobenzene [cytosol] -> HCO3- [extracellular] + leukotriene A4 [cytosol] + S-glutathionyl-2-4-dinitrobenzene [extracellular]
   Genes: SLCO1B1
   Evidence: PMID 14579113, 11076396
   MetaNetX MNXR106140 Closed in the default model.

1357. MAR01094
   leukotriene A4 [cytosol] <-> leukotriene A4 [nucleus]

1358. MAR08914
   leukotriene A4 [cytosol] -> leukotriene A4 [endoplasmic reticulum]
   MetaNetX MNXR101044 Closed in the default model.

1359. MAR06150
   HCO3- [cytosol] + leukotriene A4 [extracellular] + S-glutathionyl-ethacrynic acid [cytosol] -> HCO3- [extracellular] + leukotriene A4 [cytosol] + S-glutathionyl-ethacrynic acid [extracellular]
   Genes: SLCO1B1
   Evidence: PMID 14579113, 11076396
   MetaNetX MNXR106141 Closed in the default model.

1360. MAR06221
   GSH [cytosol] + HCO3- [cytosol] + leukotriene A4 [extracellular] -> GSH [extracellular] + HCO3- [extracellular] + leukotriene A4 [cytosol]
   Genes: SLCO2A1
   Evidence: PMID 11076394, 11076396, 14579113
   MetaNetX MNXR106213 Closed in the default model.

1361. MAR06163
   glutathionyl-leukotriene C4 [cytosol] + HCO3- [cytosol] + prostaglandin A1 [extracellular] -> glutathionyl-leukotriene C4 [extracellular] + HCO3- [extracellular] + prostaglandin A1 [cytosol]
   Genes: SLCO1B1
   Evidence: PMID 14579113, 11076396
   MetaNetX MNXR106154 Closed in the default model.

1362. MAR06259
   prostaglandin A1 [cytosol] <-> prostaglandin A1 [extracellular]
   Genes: SLC22A10
   Evidence: PMID 12883891, 12856180, 11023036, 1554704, 18021224, 4553030, 793184, 8725559, 8781017, 12739169
   MetaNetX MNXR106238

1363. MAR06164
   HCO3- [cytosol] + prostaglandin A1 [extracellular] + S-glutathionyl-2-4-dinitrobenzene [cytosol] -> HCO3- [extracellular] + prostaglandin A1 [cytosol] + S-glutathionyl-2-4-dinitrobenzene [extracellular]
   Genes: SLCO1B1
   Evidence: PMID 14579113, 11076396
   MetaNetX MNXR106155 Closed in the default model.

1364. MAR06165
   HCO3- [cytosol] + prostaglandin A1 [extracellular] + S-glutathionyl-ethacrynic acid [cytosol] -> HCO3- [extracellular] + prostaglandin A1 [cytosol] + S-glutathionyl-ethacrynic acid [extracellular]
   Genes: SLCO1B1
   Evidence: PMID 14579113, 11076396
   MetaNetX MNXR106156 Closed in the default model.

1365. MAR06224
   GSH [cytosol] + HCO3- [cytosol] + prostaglandin A1 [extracellular] -> GSH [extracellular] + HCO3- [extracellular] + prostaglandin A1 [cytosol]
   Genes: SLCO2A1
   Evidence: PMID 11076394, 11076396, 14579113
   MetaNetX MNXR106216 Closed in the default model.

1366. MAR06169
   glutathionyl-leukotriene C4 [cytosol] + HCO3- [cytosol] + prostaglandin B1 [extracellular] -> glutathionyl-leukotriene C4 [extracellular] + HCO3- [extracellular] + prostaglandin B1 [cytosol]
   Genes: SLCO1B1
   Evidence: PMID 14579113, 11076396
   MetaNetX MNXR106160 Closed in the default model.

1367. MAR06261
   prostaglandin B1 [cytosol] -> prostaglandin B1 [extracellular]
   Genes: SLC22A10
   Evidence: PMID 12883891, 12856180, 11023036, 1554704, 18021224, 4553030, 793184, 8725559, 8781017, 12739169
   MetaNetX MNXR106240 Closed in the default model.

1368. MAR06170
   HCO3- [cytosol] + prostaglandin B1 [extracellular] + S-glutathionyl-2-4-dinitrobenzene [cytosol] -> HCO3- [extracellular] + prostaglandin B1 [cytosol] + S-glutathionyl-2-4-dinitrobenzene [extracellular]
   Genes: SLCO1B1
   Evidence: PMID 14579113, 11076396
   MetaNetX MNXR106161 Closed in the default model.

1369. MAR06171
   HCO3- [cytosol] + prostaglandin B1 [extracellular] + S-glutathionyl-ethacrynic acid [cytosol] -> HCO3- [extracellular] + prostaglandin B1 [cytosol] + S-glutathionyl-ethacrynic acid [extracellular]
   Genes: SLCO1B1
   Evidence: PMID 14579113, 11076396
   MetaNetX MNXR106162 Closed in the default model.

1370. MAR06226
   GSH [cytosol] + HCO3- [cytosol] + prostaglandin B1 [extracellular] -> GSH [extracellular] + HCO3- [extracellular] + prostaglandin B1 [cytosol]
   Genes: SLCO2A1
   Evidence: PMID 11076394, 11076396, 14579113
   MetaNetX MNXR106218 Closed in the default model.

1371. MAR06175
   glutathionyl-leukotriene C4 [cytosol] + HCO3- [cytosol] + prostaglandin C1 [extracellular] -> glutathionyl-leukotriene C4 [extracellular] + HCO3- [extracellular] + prostaglandin C1 [cytosol]
   Genes: SLCO1B1
   Evidence: PMID 14579113, 11076396
   MetaNetX MNXR106166 Closed in the default model.

1372. MAR06263
   prostaglandin C1 [cytosol] -> prostaglandin C1 [extracellular]
   Genes: SLC22A10
   Evidence: PMID 12883891, 12856180, 11023036, 1554704, 18021224, 4553030, 793184, 8725559, 8781017, 12739169
   MetaNetX MNXR106242 Closed in the default model.

1373. MAR06176
   HCO3- [cytosol] + prostaglandin C1 [extracellular] + S-glutathionyl-2-4-dinitrobenzene [cytosol] -> HCO3- [extracellular] + prostaglandin C1 [cytosol] + S-glutathionyl-2-4-dinitrobenzene [extracellular]
   Genes: SLCO1B1
   Evidence: PMID 14579113, 11076396
   MetaNetX MNXR106167 Closed in the default model.

1374. MAR06177
   HCO3- [cytosol] + prostaglandin C1 [extracellular] + S-glutathionyl-ethacrynic acid [cytosol] -> HCO3- [extracellular] + prostaglandin C1 [cytosol] + S-glutathionyl-ethacrynic acid [extracellular]
   Genes: SLCO1B1
   Evidence: PMID 14579113, 11076396
   MetaNetX MNXR106168 Closed in the default model.

1375. MAR06228
   GSH [cytosol] + HCO3- [cytosol] + prostaglandin C1 [extracellular] -> GSH [extracellular] + HCO3- [extracellular] + prostaglandin C1 [cytosol]
   Genes: SLCO2A1
   Evidence: PMID 11076394, 11076396, 14579113
   MetaNetX MNXR106220 Closed in the default model.

1376. MAR06178
   glutathionyl-leukotriene C4 [cytosol] + HCO3- [cytosol] + prostaglandin C2 [extracellular] -> glutathionyl-leukotriene C4 [extracellular] + HCO3- [extracellular] + prostaglandin C2 [cytosol]
   Genes: SLCO1B1
   Evidence: PMID 14579113, 11076396
   MetaNetX MNXR106169 Closed in the default model.

1377. MAR06264
   prostaglandin C2 [cytosol] -> prostaglandin C2 [extracellular]
   Genes: SLC22A10
   Evidence: PMID 12883891, 12856180, 11023036, 1554704, 18021224, 4553030, 793184, 8725559, 8781017, 12739169
   MetaNetX MNXR106243 Closed in the default model.

1378. MAR06179
   HCO3- [cytosol] + prostaglandin C2 [extracellular] + S-glutathionyl-2-4-dinitrobenzene [cytosol] -> HCO3- [extracellular] + prostaglandin C2 [cytosol] + S-glutathionyl-2-4-dinitrobenzene [extracellular]
   Genes: SLCO1B1
   Evidence: PMID 14579113, 11076396
   MetaNetX MNXR106170 Closed in the default model.

1379. MAR06180
   HCO3- [cytosol] + prostaglandin C2 [extracellular] + S-glutathionyl-ethacrynic acid [cytosol] -> HCO3- [extracellular] + prostaglandin C2 [cytosol] + S-glutathionyl-ethacrynic acid [extracellular]
   Genes: SLCO1B1
   Evidence: PMID 14579113, 11076396
   MetaNetX MNXR106171 Closed in the default model.

1380. MAR06229
   GSH [cytosol] + HCO3- [cytosol] + prostaglandin C2 [extracellular] -> GSH [extracellular] + HCO3- [extracellular] + prostaglandin C2 [cytosol]
   Genes: SLCO2A1
   Evidence: PMID 11076394, 11076396, 14579113
   MetaNetX MNXR106221 Closed in the default model.

1381. MAR06181
   glutathionyl-leukotriene C4 [cytosol] + HCO3- [cytosol] + prostaglandin D1 [extracellular] -> glutathionyl-leukotriene C4 [extracellular] + HCO3- [extracellular] + prostaglandin D1 [cytosol]
   Genes: SLCO1B1
   Evidence: PMID 14579113, 11076396
   MetaNetX MNXR106172 Closed in the default model.

1382. MAR06265
   prostaglandin D1 [cytosol] -> prostaglandin D1 [extracellular]
   Genes: SLC22A10
   Evidence: PMID 12883891, 12856180, 11023036, 1554704, 18021224, 4553030, 793184, 8725559, 8781017, 12739169
   MetaNetX MNXR106244 Closed in the default model.

1383. MAR06182
   HCO3- [cytosol] + prostaglandin D1 [extracellular] + S-glutathionyl-2-4-dinitrobenzene [cytosol] -> HCO3- [extracellular] + prostaglandin D1 [cytosol] + S-glutathionyl-2-4-dinitrobenzene [extracellular]
   Genes: SLCO1B1
   Evidence: PMID 14579113, 11076396
   MetaNetX MNXR106173 Closed in the default model.

1384. MAR06183
   HCO3- [cytosol] + prostaglandin D1 [extracellular] + S-glutathionyl-ethacrynic acid [cytosol] -> HCO3- [extracellular] + prostaglandin D1 [cytosol] + S-glutathionyl-ethacrynic acid [extracellular]
   Genes: SLCO1B1
   Evidence: PMID 14579113, 11076396
   MetaNetX MNXR106174 Closed in the default model.

1385. MAR06230
   GSH [cytosol] + HCO3- [cytosol] + prostaglandin D1 [extracellular] -> GSH [extracellular] + HCO3- [extracellular] + prostaglandin D1 [cytosol]
   Genes: SLCO2A1
   Evidence: PMID 11076394, 11076396, 14579113
   MetaNetX MNXR106222 Closed in the default model.

1386. MAR06187
   glutathionyl-leukotriene C4 [cytosol] + HCO3- [cytosol] + prostaglandin D3 [extracellular] -> glutathionyl-leukotriene C4 [extracellular] + HCO3- [extracellular] + prostaglandin D3 [cytosol]
   Genes: SLCO1B1
   Evidence: PMID 14579113, 11076396
   MetaNetX MNXR106178 Closed in the default model.

1387. MAR06267
   prostaglandin D3 [cytosol] -> prostaglandin D3 [extracellular]
   Genes: SLC22A10
   Evidence: PMID 12883891, 12856180, 11023036, 1554704, 18021224, 4553030, 793184, 8725559, 8781017, 12739169
   MetaNetX MNXR106246 Closed in the default model.

1388. MAR06188
   HCO3- [cytosol] + prostaglandin D3 [extracellular] + S-glutathionyl-2-4-dinitrobenzene [cytosol] -> HCO3- [extracellular] + prostaglandin D3 [cytosol] + S-glutathionyl-2-4-dinitrobenzene [extracellular]
   Genes: SLCO1B1
   Evidence: PMID 14579113, 11076396
   MetaNetX MNXR106179 Closed in the default model.

1389. MAR06189
   HCO3- [cytosol] + prostaglandin D3 [extracellular] + S-glutathionyl-ethacrynic acid [cytosol] -> HCO3- [extracellular] + prostaglandin D3 [cytosol] + S-glutathionyl-ethacrynic acid [extracellular]
   Genes: SLCO1B1
   Evidence: PMID 14579113, 11076396
   MetaNetX MNXR106180 Closed in the default model.

1390. MAR06232
   GSH [cytosol] + HCO3- [cytosol] + prostaglandin D3 [extracellular] -> GSH [extracellular] + HCO3- [extracellular] + prostaglandin D3 [cytosol]
   Genes: SLCO2A1
   Evidence: PMID 11076394, 11076396, 14579113
   MetaNetX MNXR106224 Closed in the default model.

1391. MAR06190
   glutathionyl-leukotriene C4 [cytosol] + HCO3- [cytosol] + prostaglandin E1 [extracellular] -> glutathionyl-leukotriene C4 [extracellular] + HCO3- [extracellular] + prostaglandin E1 [cytosol]
   Genes: SLCO1B1
   Evidence: PMID 14579113, 11076396
   MetaNetX MNXR106181 Closed in the default model.

1392. MAR08934
   ATP [cytosol] + H2O [cytosol] + prostaglandin E1 [cytosol] -> ADP [cytosol] + H+ [cytosol] + Pi [cytosol] + prostaglandin E1 [extracellular]
   Genes: ABCC4
   MetaNetX MNXR103200

1393. MAR06191
   HCO3- [cytosol] + prostaglandin E1 [extracellular] + S-glutathionyl-2-4-dinitrobenzene [cytosol] -> HCO3- [extracellular] + prostaglandin E1 [cytosol] + S-glutathionyl-2-4-dinitrobenzene [extracellular]
   Genes: SLCO1B1
   Evidence: PMID 14579113, 11076396
   MetaNetX MNXR106182 Closed in the default model.

1394. MAR06192
   HCO3- [cytosol] + prostaglandin E1 [extracellular] + S-glutathionyl-ethacrynic acid [cytosol] -> HCO3- [extracellular] + prostaglandin E1 [cytosol] + S-glutathionyl-ethacrynic acid [extracellular]
   Genes: SLCO1B1
   Evidence: PMID 14579113, 11076396
   MetaNetX MNXR106183 Closed in the default model.

1395. MAR06233
   GSH [cytosol] + HCO3- [cytosol] + prostaglandin E1 [extracellular] -> GSH [extracellular] + HCO3- [extracellular] + prostaglandin E1 [cytosol]
   Genes: SLCO2A1
   Evidence: PMID 11076394, 11076396, 14579113
   MetaNetX MNXR106225 Closed in the default model.

1396. MAR06268
   prostaglandin E1 [extracellular] -> prostaglandin E1 [cytosol]
   Genes: SLCO2A1 or SLCO3A1
   Evidence: PMID 12883891, 12856180, 11023036, 1554704, 18021224, 4553030, 793184, 8725559, 8781017, 12739169
   Rhea 50981, 50980; MetaNetX MNXR106247 Closed in the default model.

1397. MAR08933
   HCO3- [cytosol] + prostaglandin E1 [extracellular] -> HCO3- [extracellular] + prostaglandin E1 [cytosol]
   Genes: SLCO2A1
   MetaNetX MNXR103199 Closed in the default model.

1398. MAR06199
   glutathionyl-leukotriene C4 [cytosol] + HCO3- [cytosol] + prostaglandin F2alpha [extracellular] -> glutathionyl-leukotriene C4 [extracellular] + HCO3- [extracellular] + prostaglandin F2alpha [cytosol]
   Genes: SLCO1B1
   Evidence: PMID 14579113, 11076396
   MetaNetX MNXR106190 Closed in the default model.

1399. MAR06202
   glutathionyl-leukotriene C4 [cytosol] + HCO3- [cytosol] + prostaglandin F2beta [extracellular] -> glutathionyl-leukotriene C4 [extracellular] + HCO3- [extracellular] + prostaglandin F2beta [cytosol]
   Genes: SLCO1B1
   Evidence: PMID 14579113, 11076396
   MetaNetX MNXR106193 Closed in the default model.

1400. MAR06271
   prostaglandin F2beta [cytosol] -> prostaglandin F2beta [extracellular]
   Genes: SLC22A10
   Evidence: PMID 12883891, 12856180, 11023036, 1554704, 18021224, 4553030, 793184, 8725559, 8781017, 12739169
   MetaNetX MNXR106250 Closed in the default model.

1401. MAR06203
   HCO3- [cytosol] + prostaglandin F2beta [extracellular] + S-glutathionyl-2-4-dinitrobenzene [cytosol] -> HCO3- [extracellular] + prostaglandin F2beta [cytosol] + S-glutathionyl-2-4-dinitrobenzene [extracellular]
   Genes: SLCO1B1
   Evidence: PMID 14579113, 11076396
   MetaNetX MNXR106194 Closed in the default model.

1402. MAR06204
   HCO3- [cytosol] + prostaglandin F2beta [extracellular] + S-glutathionyl-ethacrynic acid [cytosol] -> HCO3- [extracellular] + prostaglandin F2beta [cytosol] + S-glutathionyl-ethacrynic acid [extracellular]
   Genes: SLCO1B1
   Evidence: PMID 14579113, 11076396
   MetaNetX MNXR106195 Closed in the default model.

1403. MAR06237
   GSH [cytosol] + HCO3- [cytosol] + prostaglandin F2beta [extracellular] -> GSH [extracellular] + HCO3- [extracellular] + prostaglandin F2beta [cytosol]
   Genes: SLCO2A1
   Evidence: PMID 11076394, 11076396, 14579113
   MetaNetX MNXR106229 Closed in the default model.

1404. MAR06205
   glutathionyl-leukotriene C4 [cytosol] + HCO3- [cytosol] + prostaglandin G2 [extracellular] -> glutathionyl-leukotriene C4 [extracellular] + HCO3- [extracellular] + prostaglandin G2 [cytosol]
   Genes: SLCO1B1
   Evidence: PMID 14579113, 11076396
   MetaNetX MNXR106196 Closed in the default model.

1405. MAR06272
   prostaglandin G2 [cytosol] -> prostaglandin G2 [extracellular]
   Genes: SLC22A10
   Evidence: PMID 12883891, 12856180, 11023036, 1554704, 18021224, 4553030, 793184, 8725559, 8781017, 12739169
   MetaNetX MNXR106251 Closed in the default model.

1406. MAR06206
   HCO3- [cytosol] + prostaglandin G2 [extracellular] + S-glutathionyl-2-4-dinitrobenzene [cytosol] -> HCO3- [extracellular] + prostaglandin G2 [cytosol] + S-glutathionyl-2-4-dinitrobenzene [extracellular]
   Genes: SLCO1B1
   Evidence: PMID 14579113, 11076396
   MetaNetX MNXR106197 Closed in the default model.

1407. MAR01306
   prostaglandin G2 [cytosol] -> prostaglandin G2 [endoplasmic reticulum] Closed in the default model.

1408. MAR06207
   HCO3- [cytosol] + prostaglandin G2 [extracellular] + S-glutathionyl-ethacrynic acid [cytosol] -> HCO3- [extracellular] + prostaglandin G2 [cytosol] + S-glutathionyl-ethacrynic acid [extracellular]
   Genes: SLCO1B1
   Evidence: PMID 14579113, 11076396
   MetaNetX MNXR106198 Closed in the default model.

1409. MAR06238
   GSH [cytosol] + HCO3- [cytosol] + prostaglandin G2 [extracellular] -> GSH [extracellular] + HCO3- [extracellular] + prostaglandin G2 [cytosol]
   Genes: SLCO2A1
   Evidence: PMID 11076394, 11076396, 14579113
   MetaNetX MNXR106230 Closed in the default model.

1410. MAR06208
   glutathionyl-leukotriene C4 [cytosol] + HCO3- [cytosol] + prostaglandin H2 [extracellular] -> glutathionyl-leukotriene C4 [extracellular] + HCO3- [extracellular] + prostaglandin H2 [cytosol]
   Genes: SLCO1B1
   Evidence: PMID 14579113, 11076396
   MetaNetX MNXR106199 Closed in the default model.

1411. MAR06273
   prostaglandin H2 [cytosol] -> prostaglandin H2 [extracellular]
   Genes: SLC22A10
   Evidence: PMID 12883891, 12856180, 11023036, 1554704, 18021224, 4553030, 793184, 8725559, 8781017, 12739169
   MetaNetX MNXR106252 Closed in the default model.

1412. MAR06209
   HCO3- [cytosol] + prostaglandin H2 [extracellular] + S-glutathionyl-2-4-dinitrobenzene [cytosol] -> HCO3- [extracellular] + prostaglandin H2 [cytosol] + S-glutathionyl-2-4-dinitrobenzene [extracellular]
   Genes: SLCO1B1
   Evidence: PMID 14579113, 11076396
   MetaNetX MNXR106200 Closed in the default model.

1413. MAR01311
   prostaglandin H2 [cytosol] <-> prostaglandin H2 [endoplasmic reticulum]

1414. MAR06210
   HCO3- [cytosol] + prostaglandin H2 [extracellular] + S-glutathionyl-ethacrynic acid [cytosol] -> HCO3- [extracellular] + prostaglandin H2 [cytosol] + S-glutathionyl-ethacrynic acid [extracellular]
   Genes: SLCO1B1
   Evidence: PMID 14579113, 11076396
   MetaNetX MNXR106201 Closed in the default model.

1415. MAR06239
   GSH [cytosol] + HCO3- [cytosol] + prostaglandin H2 [extracellular] -> GSH [extracellular] + HCO3- [extracellular] + prostaglandin H2 [cytosol]
   Genes: SLCO2A1
   Evidence: PMID 11076394, 11076396, 14579113
   MetaNetX MNXR106231 Closed in the default model.

1416. MAR08936
   HCO3- [cytosol] + prostaglandin H2 [extracellular] -> HCO3- [extracellular] + prostaglandin H2 [cytosol]
   Genes: SLCO2A1
   MetaNetX MNXR103205 Closed in the default model.

1417. MAR06211
   glutathionyl-leukotriene C4 [cytosol] + HCO3- [cytosol] + prostaglandin I2 [extracellular] -> glutathionyl-leukotriene C4 [extracellular] + HCO3- [extracellular] + prostaglandin I2 [cytosol]
   Genes: SLCO1B1
   Evidence: PMID 14579113, 11076396
   MetaNetX MNXR106202 Closed in the default model.

1418. MAR06274
   prostaglandin I2 [cytosol] -> prostaglandin I2 [extracellular]
   Genes: SLC22A10
   Evidence: PMID 12883891, 12856180, 11023036, 1554704, 18021224, 4553030, 793184, 8725559, 8781017, 12739169
   MetaNetX MNXR103207 Closed in the default model.

Subsystem: Transport reactions